Cationic antimicrobial peptide (CAMP) resistance - Pseudoalteromonas sp. LC2018020214
KEGG pathway pslc01503
Organism: Pseudoalteromonas sp. LC2018020214 (Prokaryotes > Bacteria > other Gammaproteobacteria > Pseudoalteromonas)
Genes are placed on KEGG's reference pathway by orthology. The organism may not use every step.
Class: Human Diseases > Drug resistance: antimicrobial

Cationic antimicrobial peptides (CAMPs) play an important role in host defense against microbial infection and are key components of the innate immune response. These are found among all classes of life ranging from prokaryotes to humans. In addition to the natural peptides, thousands of synthetic variants have been produced. CAMPs weaken the integrity of the bacterial inner and outer membranes and subsequently kill bacterial cells. On the other hand, bacteria have developed a number of mechanisms against CAMPs. These resistance mechanisms include decreased affinity to CAMPs by substitution of anionic cell surface constituents with cationic molecules; biosynthesis and crosslinking of cell envelope components; external trapping mechanisms that bind or neutralize the CAMPs by direct secretion of proteins, or the release of CAMPs binding molecules from the host cell surface; membrane efflux pumps; and production of peptidases.

Interactions and regulation (reference wiring, genes placed by orthology)
* C18G peptide activates JG479_09260 [phoQ].
* JG479_09260 [phoQ] activates JG479_09255 [phoP].
* JG479_05130 [sapA] binds JG479_05125 [sapB].
* JG479_14405 [cpxA] activates JG479_14400 [cpxR].
* JG479_14400 [cpxR] induces expression of JG479_14915 [amiABC], JG479_01415 [dsbA]/JG479_01420 [dsbA] and JG479_12165 [PPIA]/JG479_17990 [PPIA].
* JG479_05115 [sapD] binds JG479_05125 [sapB].
* JG479_05110 [sapF] binds JG479_05120 [sapC].
* JG479_04065 [acrA]/JG479_18110 [acrA] binds JG479_04060 [acrB]/JG479_18105 [acrB].
* The complex of JG479_04065 [acrA]/JG479_18110 [acrA] + JG479_04060 [acrB]/JG479_18105 [acrB] binds tolC.
* lpxA activates KDO2-lipid A.

Genes
* JG479_09260: GHKL domain-containing protein [K07637; EC 2.7.13.3]
* JG479_09255: response regulator transcription factor [K07660]
* JG479_01520: phosphoethanolamine--lipid A transferase [K03760; EC 2.7.8.43]
* JG479_15545: phosphoethanolamine--lipid A transferase [K03760; EC 2.7.8.43]
* JG479_05130: ABC transporter substrate-binding protein [K19226]
* JG479_05125: ABC transporter permease [K19227]
* JG479_05120: ABC transporter permease subunit [K19228]
* JG479_05115: ATP-binding cassette domain-containing protein [K19229]
* JG479_05110: ATP-binding cassette domain-containing protein [K19230]
* JG479_14405: HAMP domain-containing protein [K07640; EC 2.7.13.3]
* JG479_14400: response regulator [K07662]
* JG479_14915: N-acetylmuramoyl-L-alanine amidase [K01448; EC 3.5.1.28]
* JG479_01415: thiol:disulfide interchange protein DsbA/DsbL [K03673; EC 1.8.4.15]
* JG479_01420: thiol:disulfide interchange protein DsbA/DsbL [K03673; EC 1.8.4.15]
* JG479_12165: peptidylprolyl isomerase [K03767; EC 5.2.1.8]
* JG479_17990: peptidylprolyl isomerase [K03767; EC 5.2.1.8]
* JG479_04065: efflux RND transporter periplasmic adaptor subunit [K03585]
* JG479_18110: efflux RND transporter periplasmic adaptor subunit [K03585]
* JG479_04060: efflux RND transporter permease subunit [K18138]
* JG479_18105: efflux RND transporter permease subunit [K18138]
* tolC (JG479_13870): (GenBank) outer membrane channel protein TolC [K12340]
* lpxA (JG479_05265): (GenBank) acyl-ACP--UDP-N-acetylglucosamine O-acyltransferase [K00677; EC 2.3.1.129]
